Pathway: Metabolic pathways - Simiduia litorea (part 5 of 6)
KEGG pathway slio01100
Organism: Simiduia litorea (Prokaryotes > Bacteria > other Gammaproteobacteria > Simiduia)
Derived from the reference map by orthology, which does not show that the pathway is active here.
Only part of this genome's gene assignments is listed here.

Further reactions:
* 3-Oxopropanoate <=> beta-Alanine. L-Alanine + 3-Oxopropanoate <=> Pyruvate + beta-Alanine (R00907, EC 2.6.1.18). Catalysed by beta-alanine--pyruvate transaminase: R50072_17160, R50072_17890.
* Propanoyl-CoA <=> 2-Methylacetoacetyl-CoA. Propanoyl-CoA + Acetyl-CoA <=> CoA + 2-Methylacetoacetyl-CoA (R00927, EC 2.3.1.16). Catalysed by acetyl-CoA acyltransferase: R50072_13950, fadA_1, fadA_2.
* Propanoyl-CoA <=> Enzyme N6-(S-propyldihydrolipoyl)lysine. Propanoyl-CoA + Enzyme N6-(dihydrolipoyl)lysine <=> CoA + Enzyme N6-(S-propyldihydrolipoyl)lysine (R10998, EC 2.3.1.168). Catalysed by 2-oxoisovalerate dehydrogenase E2 component (dihydrolipoyl transacylase): R50072_07010.
* Fumarate <=> L-Aspartate. L-Aspartate <=> Fumarate + Ammonia (R00490, EC 4.3.1.1). Catalysed by aspartate ammonia-lyase: aspA (R50072_02420).
* L-Glutamate <=> L-Glutamine. L-Glutamine + H2O <=> L-Glutamate + Ammonia (R00256, EC 6.3.5.5). Catalysed by carbamoyl-phosphate synthase large subunit: carB; carbamoyl-phosphate synthase small subunit: carA.
* 2-Oxoglutarate <=> L-Glutamate. 2 L-Glutamate + NADP+ <=> L-Glutamine + 2-Oxoglutarate + NADPH + H+ (R00114, EC 1.4.1.13). Catalysed by glutamate synthase (NADPH) large chain: gltB; glutamate synthase (NADPH) small chain: R50072_31690.
* L-Glutamate <=> (S)-1-Pyrroline-5-carboxylate. (S)-1-Pyrroline-5-carboxylate + NAD+ + 2 H2O <=> L-Glutamate + NADH + H+ (R00707, EC 1.2.1.88). Catalysed by RHH-type transcriptional regulator, proline utilization regulon repressor / proline dehydrogenase / delta 1-pyrroline-5-carboxylate dehydrogenase: putA.
* 2-Oxoglutarate <=> L-Glutamate. L-Glutamate + NAD+ + H2O <=> 2-Oxoglutarate + Ammonia + NADH + H+ (R00243, EC 1.4.1.2). Catalysed by glutamate dehydrogenase: gdhB (R50072_16030).
* (4R)-4-Hydroxy-2-oxoglutarate <=> L-erythro-4-Hydroxyglutamate. L-erythro-4-Hydroxyglutamate + 2-Oxoglutarate <=> (4R)-4-Hydroxy-2-oxoglutarate + L-Glutamate (R05052, EC 2.6.1.1). Catalysed by aspartate aminotransferase: R50072_28420.
* L-erythro-4-Hydroxyglutamate <=> L-1-Pyrroline-3-hydroxy-5-carboxylate. L-1-Pyrroline-3-hydroxy-5-carboxylate + NAD+ + 2 H2O <=> L-erythro-4-Hydroxyglutamate + NADH + H+ (R04444, EC 1.2.1.88). Catalysed by RHH-type transcriptional regulator, proline utilization regulon repressor / proline dehydrogenase / delta 1-pyrroline-5-carboxylate dehydrogenase: putA.
* L-erythro-4-Hydroxyglutamate <=> L-1-Pyrroline-3-hydroxy-5-carboxylate. L-1-Pyrroline-3-hydroxy-5-carboxylate + NADP+ + 2 H2O <=> L-erythro-4-Hydroxyglutamate + NADPH + H+ (R04445, EC 1.2.1.88). Catalysed by RHH-type transcriptional regulator, proline utilization regulon repressor / proline dehydrogenase / delta 1-pyrroline-5-carboxylate dehydrogenase: putA.
* L-erythro-4-Hydroxyglutamate <=> L-4-Hydroxyglutamate semialdehyde. L-erythro-4-Hydroxyglutamate + NADH + H+ <=> L-4-Hydroxyglutamate semialdehyde + NAD+ + H2O (R05051, EC 1.2.1.88). Catalysed by RHH-type transcriptional regulator, proline utilization regulon repressor / proline dehydrogenase / delta 1-pyrroline-5-carboxylate dehydrogenase: putA.
* Glycolaldehyde <=> Glycolate. Glycolaldehyde + NAD+ + H2O <=> Glycolate + NADH + H+ (R01333, EC 1.2.1.21). Catalysed by lactaldehyde dehydrogenase / glycolaldehyde dehydrogenase: aldA_1 (R50072_34080), aldA_2 (R50072_34350).
* Glycine <=> L-Threonine. L-Threonine <=> Glycine + Acetaldehyde (R00751, EC 4.1.2.48). Catalysed by threonine aldolase: ltaE (R50072_21230).
* L-Threonine <=> L-2-Amino-3-oxobutanoic acid. L-Threonine + NAD+ <=> L-2-Amino-3-oxobutanoic acid + NADH + H+ (R01465, EC 1.1.1.103). Catalysed by threonine 3-dehydrogenase: tdh (R50072_25310).
* Acetate <=> Acetyl adenylate. ATP + Acetate <=> Diphosphate + Acetyl adenylate (R00316, EC 6.2.1.1). Catalysed by acetyl-CoA synthetase: acs.
* Acetyl adenylate <=> Acetyl-CoA. Acetyl adenylate + CoA <=> AMP + Acetyl-CoA (R00236, EC 6.2.1.1). Catalysed by acetyl-CoA synthetase: acs.
* Acetaldehyde <=> Acetate. Acetaldehyde + NAD+ + H2O <=> Acetate + NADH + H+ (R00710, EC 1.2.1.3). Catalysed by aldehyde dehydrogenase (NAD+): R50072_25230.
* Methylglyoxal <=> Pyruvate. Methylglyoxal + NAD+ + H2O <=> Pyruvate + NADH + H+ (R00203, EC 1.2.1.22). Catalysed by lactaldehyde dehydrogenase / glycolaldehyde dehydrogenase: aldA_1, aldA_2.
* Pyruvate <=> Acetyl-CoA. Pyruvate + CoA + NAD+ <=> Acetyl-CoA + CO2 + NADH + H+ (R00209, EC 1.2.1.104). Catalysed by pyruvate dehydrogenase E1 component: aceE (R50072_11700); dihydrolipoyl dehydrogenase: R50072_03730, lpdA; pyruvate dehydrogenase E2 component (dihydrolipoyllysine-residue acetyltransferase): aceF (R50072_11710).
* Pyruvate <=> (R)-Lactate. (R)-Lactate + NAD+ <=> Pyruvate + NADH + H+ (R00704, EC 1.1.1.28). Catalysed by D-lactate dehydrogenase: R50072_29390.
* L-Cysteate <=> 3-Sulfopyruvate. L-Cysteate + 2-Oxoglutarate <=> 3-Sulfopyruvate + L-Glutamate (R02433, EC 2.6.1.1). Catalysed by aspartate aminotransferase: R50072_28420.
* L-Cysteine <=> D-Cysteine (R00903, EC 5.1.1.10). Catalysed by amino-acid racemase: R50072_25050.
* D-Cysteine <=> Pyruvate. D-Cysteine + H2O <=> Hydrogen sulfide + Ammonia + Pyruvate (R01874, EC 4.4.1.15). Catalysed by D-cysteine desulfhydrase: R50072_17870.
* 3-Sulfinylpyruvate <=> 3-Sulfino-L-alanine. 3-Sulfino-L-alanine + 2-Oxoglutarate <=> 3-Sulfinylpyruvate + L-Glutamate (R02619, EC 2.6.1.1). Catalysed by aspartate aminotransferase: R50072_28420.
* L-Cysteine + [Enzyme]-cysteine <=> [Enzyme]-S-sulfanylcysteine. [Enzyme]-cysteine + L-Cysteine <=> [Enzyme]-S-sulfanylcysteine + L-Alanine (R07460, EC 2.8.1.7). Catalysed by cysteine desulfurase: R50072_12830.
* Mercaptopyruvate <=> L-Cysteine. L-Cysteine + 2-Oxoglutarate <=> Mercaptopyruvate + Glutamate (R00896, EC 2.6.1.1). Catalysed by aspartate aminotransferase: R50072_28420.
* Phosphoenolpyruvate <=> Pyruvate. Nucleoside triphosphate + Pyruvate <=> NDP + Phosphoenolpyruvate (R02320, EC 2.7.1.40). Catalysed by pyruvate kinase: pyk_1, pyk_2.
* Oxaloacetate <=> L-Aspartate. L-Aspartate + H2O + Oxygen <=> Oxaloacetate + Ammonia + Hydrogen peroxide (R00357, EC 1.4.3.16). Catalysed by L-aspartate oxidase: nadB.
* Oxaloacetate <=> Pyruvate. Oxaloacetate + 2 Sodium cation <=> Pyruvate + CO2 + 2 Sodium cation (R12212, EC 7.2.4.2). Catalysed by oxaloacetate decarboxylase (Na+ extruding) subunit alpha: oadA (R50072_15610); oxaloacetate decarboxylase (Na+ extruding) subunit gamma: R50072_15600; carboxybiotin decarboxylase: R50072_15620.
* Glyoxylate <=> Glycolate. Glycolate + NAD+ <=> Glyoxylate + NADH + H+ (R00717, EC 1.1.1.29). Catalysed by glycerate dehydrogenase: R50072_28930.
* 2-Oxoglutarate <=> Succinyl-CoA. 2-Oxoglutarate + CoA + NAD+ <=> Succinyl-CoA + CO2 + NADH + H+ (R08549, EC 1.2.1.105). Catalysed by dihydrolipoyl dehydrogenase: R50072_03730, lpdA; 2-oxoglutarate dehydrogenase E2 component (dihydrolipoamide succinyltransferase): odhB.
* L-Glutamine <=> D-Glutamine (R00579, EC 5.1.1.10). Catalysed by amino-acid racemase: R50072_25050.
* 5'-Methylthioadenosine <=> 5'-S-Methyl-5'-thioinosine. 5'-Methylthioadenosine + H2O <=> 5'-S-Methyl-5'-thioinosine + Ammonia (R09660, EC 3.5.4.31). Catalysed by 5-methylthioadenosine/S-adenosylhomocysteine deaminase: R50072_19270.
* 2-Methylpropanoyl-CoA <=> 2-Methylprop-2-enoyl-CoA. 2-Methylpropanoyl-CoA + Acceptor <=> 2-Methylprop-2-enoyl-CoA + Reduced acceptor (R02661, EC 1.3.8.1). Catalysed by butyryl-CoA dehydrogenase: R50072_26080.
* 2-Methylprop-2-enoyl-CoA <=> (S)-3-Hydroxyisobutyryl-CoA. 2-Methylprop-2-enoyl-CoA + H2O <=> (S)-3-Hydroxyisobutyryl-CoA (R04224, EC 4.2.1.17). Catalysed by 3-hydroxyacyl-CoA dehydrogenase / enoyl-CoA hydratase / 3-hydroxybutyryl-CoA epimerase: R50072_08420; 3-hydroxyacyl-CoA dehydrogenase / enoyl-CoA hydratase / 3-hydroxybutyryl-CoA epimerase / enoyl-CoA isomerase: fadB_1, fadB_2.
* (S)-3-Hydroxyisobutyrate <=> (S)-Methylmalonate semialdehyde. (S)-3-Hydroxyisobutyrate + NAD+ <=> (S)-Methylmalonate semialdehyde + NADH + H+ (R05066, EC 1.1.1.31). Catalysed by 3-hydroxyisobutyrate dehydrogenase: mmsB (R50072_30070).
* (S)-Methylmalonate semialdehyde <=> Propanoyl-CoA. (S)-Methylmalonate semialdehyde + CoA + NAD+ <=> Propanoyl-CoA + CO2 + NADH + H+ (R00935, EC 1.2.1.27). Catalysed by malonate-semialdehyde dehydrogenase (acetylating) / methylmalonate-semialdehyde dehydrogenase: R50072_17150.
* (S)-Methylmalonate semialdehyde <=> Methylmalonate. (S)-Methylmalonate semialdehyde + NAD+ + H2O <=> Methylmalonate + NADH + H+ (R03869, EC 1.2.1.3). Catalysed by aldehyde dehydrogenase (NAD+): R50072_25230.
* (S)-Methylmalonate semialdehyde <=> L-3-Aminoisobutanoate. L-Alanine + (S)-Methylmalonate semialdehyde <=> Pyruvate + L-3-Aminoisobutanoate (R04187, EC 2.6.1.18). Catalysed by beta-alanine--pyruvate transaminase: R50072_17160, R50072_17890.
* 2-Methylpropanoyl-CoA <=> [Dihydrolipoyllysine-residue (2-methylpropanoyl)transferase] S-(2-methylpropanoyl)dihydrolipoyllysine. 2-Methylpropanoyl-CoA + Enzyme N6-(dihydrolipoyl)lysine <=> CoA + [Dihydrolipoyllysine-residue (2-methylpropanoyl)transferase] S-(2-methylpropanoyl)dihydrolipoyllysine (R02662, EC 2.3.1.168). Catalysed by 2-oxoisovalerate dehydrogenase E2 component (dihydrolipoyl transacylase): R50072_07010.
* Phenylpyruvate <=> 2-Hydroxyphenylacetate. Phenylpyruvate + Oxygen <=> 2-Hydroxyphenylacetate + CO2 (R01372, EC 1.13.11.27). Catalysed by 4-hydroxyphenylpyruvate dioxygenase: hppD.
* L-Phenylalanine <=> 2-Phenylacetamide. L-Phenylalanine + Oxygen <=> 2-Phenylacetamide + CO2 (R00698, EC 1.11.1.21). Catalysed by catalase-peroxidase: katG_1 (R50072_03920), katG_2 (R50072_15510).
* L-Phenylalanine <=> L-Tyrosine. Tetrahydrobiopterin + L-Phenylalanine + Oxygen <=> Dihydrobiopterin + L-Tyrosine + H2O (R01795, EC 1.14.16.1). Catalysed by phenylalanine-4-hydroxylase: R50072_00380.
* Mandelonitrile <=> Prunasin. Prunasin + H2O <=> Mandelonitrile + D-Glucose (R02558, EC 3.2.1.21). Catalysed by beta-glucosidase: R50072_21820.
* Prunasin <=> Amygdalin. Prunasin + D-Glucose <=> Amygdalin + H2O (R02985, EC 3.2.1.21). Catalysed by beta-glucosidase: R50072_21820.
* Quercetin <=> Isoquercitrin. Isoquercitrin + H2O <=> Quercetin + beta-D-Glucose (R13065, EC 3.2.1.21). Catalysed by beta-glucosidase: R50072_21820.
* 4-Coumaryl alcohol <=> p-Hydroxyphenyl lignin (R04007, EC 1.11.1.21). Catalysed by catalase-peroxidase: katG_1, katG_2.
* Coniferyl alcohol <=> Guaiacyl lignin (R02596, EC 1.11.1.21). Catalysed by catalase-peroxidase: katG_1, katG_2.
* Sinapyl alcohol <=> Syringyl lignin (R03919, EC 1.11.1.21). Catalysed by catalase-peroxidase: katG_1, katG_2.
* Itaconate <=> Itaconyl-CoA. ATP + Itaconate + CoA <=> ADP + Orthophosphate + Itaconyl-CoA (R02404, EC 6.2.1.5). Catalysed by succinyl-CoA synthetase alpha subunit: sucD; succinyl-CoA synthetase beta subunit: sucC.
* Glycerone phosphate <=> Methylglyoxal. Glycerone phosphate <=> Methylglyoxal + Orthophosphate (R01016, EC 4.2.3.3). Catalysed by methylglyoxal synthase: R50072_13250.
* D-Fructose 6-phosphate <=> D-Fructose 1,6-bisphosphate. Diphosphate + D-Fructose 6-phosphate <=> Orthophosphate + D-Fructose 1,6-bisphosphate (R00764, EC 2.7.1.90). Catalysed by ATP-dependent phosphofructokinase / diphosphate-dependent phosphofructokinase: R50072_28960.
* GTP <=> GMP. GTP + H2O <=> GMP + Diphosphate (R00426, EC 3.6.1.9). Catalysed by nucleoside triphosphate diphosphatase: mazG.
* GTP <=> Guanosine 3'-diphosphate 5'-triphosphate. ATP + GTP <=> AMP + Guanosine 3'-diphosphate 5'-triphosphate (R00429, EC 2.7.6.5). Catalysed by GTP pyrophosphokinase: relA (R50072_18450); GTP diphosphokinase / guanosine-3',5'-bis(diphosphate) 3'-diphosphatase: spoT (R50072_39070).
* Guanosine 3'-diphosphate 5'-triphosphate <=> Guanosine 3',5'-bis(diphosphate). Guanosine 3'-diphosphate 5'-triphosphate + H2O <=> Guanosine 3',5'-bis(diphosphate) + Orthophosphate (R03409, EC 3.6.1.11, 3.6.1.40). Catalysed by exopolyphosphatase / guanosine-5'-triphosphate,3'-diphosphate pyrophosphatase: ppx (R50072_20850).
* Guanosine 3',5'-bis(diphosphate) <=> GDP. Guanosine 3',5'-bis(diphosphate) + H2O <=> GDP + Diphosphate (R00336, EC 3.1.7.2). Catalysed by GTP diphosphokinase / guanosine-3',5'-bis(diphosphate) 3'-diphosphatase: spoT.
* GDP <=> GTP. GTP + Pyruvate <=> GDP + Phosphoenolpyruvate (R00430, EC 2.7.1.40). Catalysed by pyruvate kinase: pyk_1, pyk_2.
* Xanthosine 5'-phosphate <=> Xanthosine. Xanthosine 5'-phosphate + H2O <=> Xanthosine + Orthophosphate (R02719, EC 3.1.3.5). Catalysed by 5'-nucleotidase: R50072_18530.
* Deoxyguanosine <=> dGMP. dGMP + H2O <=> Deoxyguanosine + Orthophosphate (R01968, EC 3.1.3.5, 3.1.3.89). Catalysed by 5'-nucleotidase: R50072_18530; 5'-deoxynucleotidase: yfbR (R50072_29800).
* Dihydrofolate <=> Folate. Dihydrofolate + NAD+ <=> Folate + NADH + H+ (R02235, EC 1.5.1.3). Catalysed by dihydrofolate reductase: folA.
* Folate <=> Tetrahydrofolate. Tetrahydrofolate + 2 NAD+ <=> Folate + 2 NADH + 2 H+ (R00937, EC 1.5.1.3). Catalysed by dihydrofolate reductase: folA.
* Tetrahydrofolate <=> 10-Formyltetrahydrofolate. 10-Formyltetrahydrofolate + H2O <=> Formate + Tetrahydrofolate (R00944, EC 3.5.1.10). Catalysed by formyltetrahydrofolate deformylase: purU (R50072_22790).
* Tetrahydrofolate <=> 10-Formyltetrahydrofolate. L-Methionyl-tRNA + 10-Formyltetrahydrofolate <=> Tetrahydrofolate + N-Formylmethionyl-tRNA (R03940, EC 2.1.2.9). Catalysed by methionyl-tRNA formyltransferase: fmt (R50072_00130).
* Tetrahydrofolate <=> 5,10-Methenyltetrahydrofolate. 5'-Phosphoribosylglycinamide + 5,10-Methenyltetrahydrofolate + H2O <=> 5'-Phosphoribosyl-N-formylglycinamide + Tetrahydrofolate (R04326, EC 2.1.2.2). Catalysed by phosphoribosylglycinamide formyltransferase 1: purN.
* Folate <=> Tetrahydrofolate. Tetrahydrofolate + 2 NADP+ <=> Folate + 2 NADPH + 2 H+ (R00940, EC 1.5.1.3). Catalysed by dihydrofolate reductase: folA.
* Dihydrofolate <=> Folate. Dihydrofolate + NADP+ <=> Folate + NADPH + H+ (R02236, EC 1.5.1.3). Catalysed by dihydrofolate reductase: folA.
* Thiosulfate <=> Sulfite. Thiosulfate + Cyanide ion <=> Sulfite + Thiocyanate (R01931, EC 2.8.1.1). Catalysed by thiosulfate sulfurtransferase: glpE (R50072_06130).
* Adenosine <=> Adenine. Adenosine + Orthophosphate <=> Adenine + alpha-D-Ribose 1-phosphate (R01561, EC 2.4.2.1). Catalysed by purine-nucleoside/S-methyl-5'-thioadenosine phosphorylase / adenosine deaminase: pgeF.
* ATP <=> AMP. ATP + H2O <=> AMP + Diphosphate (R00087, EC 3.6.1.9). Catalysed by nucleoside triphosphate diphosphatase: mazG.
* 3',5'-Cyclic AMP <=> AMP. 3',5'-Cyclic AMP + H2O <=> AMP (R00191, EC 3.1.4.53). Catalysed by 3',5'-cyclic-AMP phosphodiesterase: cpdA (R50072_01770).
* dATP <=> dADP. dATP + Pyruvate <=> dADP + Phosphoenolpyruvate (R01138, EC 2.7.1.40). Catalysed by pyruvate kinase: pyk_1, pyk_2.
* dADP <=> dAMP. ATP + dAMP <=> ADP + dADP (R01547, EC 2.7.4.3). Catalysed by adenylate kinase: adk.
* dAMP <=> Deoxyadenosine. dAMP + H2O <=> Deoxyadenosine + Orthophosphate (R02088, EC 3.1.3.5, 3.1.3.89). Catalysed by 5'-nucleotidase: R50072_18530; 5'-deoxynucleotidase: yfbR.
* L-Methionine <=> Methanethiol. L-Methionine + H2O <=> Methanethiol + Ammonia + 2-Oxobutanoate (R00654, EC 4.4.1.11). Catalysed by methionine-gamma-lyase: megL (R50072_02260).
* Cob(I)yrinate a,c diamide <=> Adenosyl cobyrinate a,c diamide. Cob(I)yrinate a,c diamide + ATP <=> Adenosyl cobyrinate a,c diamide + Triphosphate (R05220, EC 2.5.1.17). Catalysed by cob(I)alamin adenosyltransferase: cobO.
* Dimethylallyl diphosphate <=> tRNA containing 6-isopentenyladenosine. Dimethylallyl diphosphate + tRNA adenine <=> Diphosphate + tRNA containing 6-isopentenyladenosine (R01122, EC 2.5.1.75). Catalysed by tRNA dimethylallyltransferase: miaA (R50072_31550).
* 3-Methyl-2-oxobutanoic acid <=> L-Valine. L-Valine + Pyruvate <=> 3-Methyl-2-oxobutanoic acid + L-Alanine (R01215, EC 2.6.1.66). Catalysed by alanine-synthesizing transaminase: alaA.
* 3-Methyl-2-oxobutanoic acid <=> [Dihydrolipoyllysine-residue (2-methylpropanoyl)transferase] S-(2-methylpropanoyl)dihydrolipoyllysine. 3-Methyl-2-oxobutanoic acid + Enzyme N6-(lipoyl)lysine <=> [Dihydrolipoyllysine-residue (2-methylpropanoyl)transferase] S-(2-methylpropanoyl)dihydrolipoyllysine + CO2 (R01701, EC 1.2.4.4). Catalysed by 2-oxoisovalerate dehydrogenase E1 component subunit alpha: R50072_07030; 2-oxoisovalerate dehydrogenase E1 component subunit beta: R50072_07020.
* 2-Oxobutanoate <=> 2-(alpha-Hydroxypropyl)thiamine diphosphate. 2-Oxobutanoate + Thiamin diphosphate <=> 2-(alpha-Hydroxypropyl)thiamine diphosphate + CO2 (R10996, EC 1.2.4.4). Catalysed by 2-oxoisovalerate dehydrogenase E1 component subunit alpha: R50072_07030; 2-oxoisovalerate dehydrogenase E1 component subunit beta: R50072_07020.
* 2-(alpha-Hydroxypropyl)thiamine diphosphate <=> Enzyme N6-(S-propyldihydrolipoyl)lysine. 2-(alpha-Hydroxypropyl)thiamine diphosphate + Enzyme N6-(lipoyl)lysine <=> Enzyme N6-(S-propyldihydrolipoyl)lysine + Thiamin diphosphate (R10997, EC 1.2.4.4). Catalysed by 2-oxoisovalerate dehydrogenase E1 component subunit alpha: R50072_07030; 2-oxoisovalerate dehydrogenase E1 component subunit beta: R50072_07020.
* (S)-3-Methyl-2-oxopentanoic acid <=> [Dihydrolipoyllysine-residue (2-methylpropanoyl)transferase] S-(2-methylbutanoyl)dihydrolipoyllysine. (S)-3-Methyl-2-oxopentanoic acid + Enzyme N6-(lipoyl)lysine <=> [Dihydrolipoyllysine-residue (2-methylpropanoyl)transferase] S-(2-methylbutanoyl)dihydrolipoyllysine + CO2 (R04225, EC 1.2.4.4). Catalysed by 2-oxoisovalerate dehydrogenase E1 component subunit alpha: R50072_07030; 2-oxoisovalerate dehydrogenase E1 component subunit beta: R50072_07020.
* (S)-2-Methylbutanoyl-CoA <=> [Dihydrolipoyllysine-residue (2-methylpropanoyl)transferase] S-(2-methylbutanoyl)dihydrolipoyllysine. (S)-2-Methylbutanoyl-CoA + Enzyme N6-(dihydrolipoyl)lysine <=> CoA + [Dihydrolipoyllysine-residue (2-methylpropanoyl)transferase] S-(2-methylbutanoyl)dihydrolipoyllysine (R03174, EC 2.3.1.168). Catalysed by 2-oxoisovalerate dehydrogenase E2 component (dihydrolipoyl transacylase): R50072_07010.
* D-Fructose 1-phosphate <=> Glycerone phosphate. D-Fructose 1-phosphate <=> Glycerone phosphate + D-Glyceraldehyde (R02568, EC 4.1.2.13). Catalysed by fructose-bisphosphate aldolase, class II: fba.
* beta-D-Glucose <=> beta-D-Glucose 6-phosphate. ATP + beta-D-Glucose <=> ADP + beta-D-Glucose 6-phosphate (R01600, EC 2.7.1.2). Catalysed by glucokinase: R50072_13300.
* CTP <=> CMP. CTP + H2O <=> CMP + Diphosphate (R00515, EC 3.6.1.9). Catalysed by nucleoside triphosphate diphosphatase: mazG.
* CMP <=> Cytidine. CMP + H2O <=> Cytidine + Orthophosphate (R00511, EC 3.1.3.5). Catalysed by 5'-nucleotidase: R50072_18530.
* CDP <=> CMP. ATP + CMP <=> ADP + CDP (R00512, EC 2.7.4.25). Catalysed by CMP/dCMP kinase: cmk (R50072_19990).
* dCTP <=> dUTP. dCTP + H2O <=> dUTP + Ammonia (R02325, EC 3.5.4.13). Catalysed by dCTP deaminase: dcd (R50072_27570).
* dUDP <=> dUMP. ATP + dUMP <=> ADP + dUDP (R02098, EC 2.7.4.9). Catalysed by dTMP kinase: tmk.
* Glutaconyl-1-CoA <=> Crotonoyl-CoA. Glutaconyl-1-CoA <=> Crotonoyl-CoA + CO2 (R03028, EC 1.3.8.6, 7.2.4.5). Catalysed by carboxybiotin decarboxylase: R50072_15620.
* L-Serine <=> D-Serine (R00589, EC 5.1.1.10). Catalysed by amino-acid racemase: R50072_25050.
* L-Serine <=> 5,10-Methylenetetrahydromethanopterin. L-Serine + 5,6,7,8-Tetrahydromethanopterin <=> 5,10-Methylenetetrahydromethanopterin + Glycine + H2O (R09099, EC 2.1.2.1). Catalysed by glycine hydroxymethyltransferase: R50072_02400.
* D-Glycerate <=> 2-Hydroxy-3-oxopropanoate. D-Glycerate + NAD+ <=> 2-Hydroxy-3-oxopropanoate + NADH + H+ (R01745, EC 1.1.1.60). Catalysed by 2-hydroxy-3-oxopropionate reductase: R50072_16580.
* D-Glycerate <=> 2-Hydroxy-3-oxopropanoate. D-Glycerate + NADP+ <=> 2-Hydroxy-3-oxopropanoate + NADPH + H+ (R01747, EC 1.1.1.60). Catalysed by 2-hydroxy-3-oxopropionate reductase: R50072_16580.
* Chitobiose <=> N-Acetyl-D-glucosamine. Chitobiose + H2O <=> 2 N-Acetyl-D-glucosamine (R00022, EC 3.2.1.52). Catalysed by beta-N-acetylhexosaminidase: nagZ (R50072_16290); hexosaminidase: R50072_22410.
* Uroporphyrinogen I <=> Coproporphyrinogen I. Uroporphyrinogen I <=> Coproporphyrinogen I + 4 CO2 (R04972, EC 4.1.1.37). Catalysed by uroporphyrinogen decarboxylase: hemE.
* Heme <=> Heme O. Heme + H2O + trans,trans-Farnesyl diphosphate <=> Heme O + Diphosphate (R07411, EC 2.5.1.141). Catalysed by heme o synthase: cyoE (R50072_00340).
* Hydroxyproline <=> L-1-Pyrroline-3-hydroxy-5-carboxylate. Hydroxyproline + NAD+ <=> L-1-Pyrroline-3-hydroxy-5-carboxylate + NADH + H+ (R03291, EC 1.5.1.2). Catalysed by pyrroline-5-carboxylate reductase: proC.
* Hydroxyproline <=> L-1-Pyrroline-3-hydroxy-5-carboxylate. Hydroxyproline + NADP+ <=> L-1-Pyrroline-3-hydroxy-5-carboxylate + NADPH + H+ (R03293, EC 1.5.1.2). Catalysed by pyrroline-5-carboxylate reductase: proC.
* alpha-D-Ribose 1-phosphate <=> D-Ribose 5-phosphate (R01057, EC 5.4.2.2). Catalysed by phosphoglucomutase: pgm; phosphomannomutase / phosphoglucomutase: R50072_38970.
* UMP <=> UTP. UTP + H2O <=> UMP + Diphosphate (R00662, EC 3.6.1.9). Catalysed by nucleoside triphosphate diphosphatase: mazG.
* UMP <=> Uridine. UMP + H2O <=> Uridine + Orthophosphate (R00963, EC 3.1.3.5). Catalysed by 5'-nucleotidase: R50072_18530.
* Thiamin diphosphate <=> Thiamin monophosphate. Thiamin diphosphate + H2O <=> Thiamin monophosphate + Orthophosphate (R00615, EC 3.6.1.-). Catalysed by ribosome biogenesis GTPase / thiamine phosphate phosphatase: rsgA_1, rsgA_2.
* Thiamin diphosphate <=> Thiamin triphosphate. Thiamin diphosphate + ADP <=> Thiamin triphosphate + AMP (R11319, EC 2.7.4.3). Catalysed by adenylate kinase: adk.
* 1-Phosphatidyl-D-myo-inositol <=> Inositol 1-phosphate. 1-Phosphatidyl-D-myo-inositol + H2O <=> Inositol 1-phosphate + 1,2-Diacyl-sn-glycerol (R03332, EC 3.1.4.3). Catalysed by phospholipase C: R50072_32500.
* Inositol 1-phosphate <=> myo-Inositol. Inositol 1-phosphate + H2O <=> myo-Inositol + Orthophosphate (R01185, EC 3.1.3.25). Catalysed by myo-inositol-1(or 4)-monophosphatase: suhB.
* Menaquinone <=> Menaquinol. Menaquinone + H+ + NADH <=> Menaquinol + NAD+ (R02964, EC 1.6.5.2). Catalysed by NAD(P)H dehydrogenase (quinone): wrbA (R50072_24880).
* 2-Polyprenyl-6-methoxyphenol <=> 2-Polyprenyl-6-methoxy-1,4-benzoquinone. 2-Polyprenyl-6-methoxyphenol + Oxygen <=> 2-Polyprenyl-6-methoxy-1,4-benzoquinone + H2O (R08773, EC 1.14.13.-). Catalysed by 2-octaprenyl-6-methoxyphenol hydroxylase: ubiH.
* 2-Polyprenyl-6-methoxy-1,4-benzoquinone <=> 2-Polyprenyl-3-methyl-6-methoxy-1,4-benzoquinone. 2-Polyprenyl-6-methoxy-1,4-benzoquinone + S-Adenosyl-L-methionine <=> 2-Polyprenyl-3-methyl-6-methoxy-1,4-benzoquinone + S-Adenosyl-L-homocysteine (R08774). Catalysed by demethylmenaquinone methyltransferase / 2-methoxy-6-polyprenyl-1,4-benzoquinol methylase: ubiE.
* UDP-N-acetylmuramoyl-L-alanyl-D-glutamyl-6-carboxy-L-lysyl-D-alanyl-D-alanine <=> Undecaprenyl-diphospho-N-acetylmuramoyl-L-alanyl-D-glutamyl-meso-2,6-diaminopimeloyl-D-alanyl-D-alanine. UDP-N-acetylmuramoyl-L-alanyl-D-glutamyl-6-carboxy-L-lysyl-D-alanyl-D-alanine + di-trans,poly-cis-Undecaprenyl phosphate <=> UMP + Undecaprenyl-diphospho-N-acetylmuramoyl-L-alanyl-D-glutamyl-meso-2,6-diaminopimeloyl-D-alanyl-D-alanine (R05630, EC 2.7.8.13). Catalysed by phospho-N-acetylmuramoyl-pentapeptide-transferase: mraY (R50072_09920).
* Undecaprenyl-diphospho-N-acetylmuramoyl-L-alanyl-D-glutamyl-meso-2,6-diaminopimeloyl-D-alanyl-D-alanine <=> Undecaprenyl-diphospho-N-acetylmuramoyl-(N-acetylglucosamine)-L-alanyl-D-glutamyl-meso-2,6-diaminopimeloyl-D-alanyl-D-alanine. Undecaprenyl-diphospho-N-acetylmuramoyl-L-alanyl-D-glutamyl-meso-2,6-diaminopimeloyl-D-alanyl-D-alanine + UDP-N-acetyl-alpha-D-glucosamine <=> Undecaprenyl-diphospho-N-acetylmuramoyl-(N-acetylglucosamine)-L-alanyl-D-glutamyl-meso-2,6-diaminopimeloyl-D-alanyl-D-alanine + UDP (R05032, EC 2.4.1.227). Catalysed by UDP-N-acetylglucosamine--N-acetylmuramyl-(pentapeptide) pyrophosphoryl-undecaprenol N-acetylglucosamine transferase: murG (R50072_09950).
* UDP-glucose <=> D-Glucose 1-phosphate. UDP-glucose + H2O <=> UMP + D-Glucose 1-phosphate (R00287, EC 3.6.1.9). Catalysed by nucleoside triphosphate diphosphatase: mazG.
* Sucrose <=> D-Glucose + D-Fructose. Sucrose + H2O <=> D-Fructose + D-Glucose (R00801, EC 3.2.1.20). Catalysed by alpha-glucosidase: R50072_02370, R50072_30730.
* alpha,alpha-Trehalose <=> D-Glucose. alpha,alpha-Trehalose + H2O <=> 2 D-Glucose (R00010, EC 3.2.1.28). Catalysed by alpha,alpha-trehalase: treA (R50072_33570).
* Cellobiose <=> D-Glucose. Cellobiose + H2O <=> 2 D-Glucose (R00306, EC 3.2.1.21). Catalysed by beta-glucosidase: R50072_21820.
* Cellodextrin <=> Cellobiose. Cellodextrin + (n-2) H2O <=> (n-2) D-Glucose + Cellobiose (R02887, EC 3.2.1.21). Catalysed by beta-glucosidase: R50072_21820.
* beta-D-Glucoside <=> D-Glucose. beta-D-Glucoside + H2O <=> D-Glucose + ROH (R03527, EC 3.2.1.21). Catalysed by beta-glucosidase: R50072_21820.
* D-Glucuronolactone <=> D-Glucarate. D-Glucuronolactone + NAD+ + 2 H2O <=> D-Glucarate + NADH + H+ (R02957, EC 1.2.1.3). Catalysed by aldehyde dehydrogenase (NAD+): R50072_25230.
* Indolepyruvate <=> Indole-3-acetaldehyde. Indolepyruvate <=> Indole-3-acetaldehyde + CO2 (R01974, EC 4.1.1.74). Catalysed by indolepyruvate decarboxylase: ipdC (R50072_12560).
* Indole-3-acetaldehyde <=> Indole-3-acetate. Indole-3-acetaldehyde + NAD+ + H2O <=> Indole-3-acetate + NADH + H+ (R02678, EC 1.2.1.3). Catalysed by aldehyde dehydrogenase (NAD+): R50072_25230.
* 4-Hydroxybenzoyl-CoA <=> 4-Hydroxybenzoate. 4-Hydroxybenzoyl-CoA + H2O <=> 4-Hydroxybenzoate + CoA (R01301, EC 3.1.2.23). Catalysed by 4-hydroxybenzoyl-CoA thioesterase: ybgC (R50072_23550).
* 3-Hydroxyanthranilate <=> Cinnavalininate. 2 3-Hydroxyanthranilate + 4 Oxygen <=> Cinnavalininate + 2 Superoxide + 2 Hydrogen peroxide + 2 H+ (R02670, EC 1.11.1.21). Catalysed by catalase-peroxidase: katG_1, katG_2.
* Nicotinate D-ribonucleotide <=> Deamino-NAD+. Deamino-NAD+ + H2O <=> AMP + Nicotinate D-ribonucleotide (R03004, EC 3.6.1.22, 3.6.1.9). Catalysed by NAD+ diphosphatase: R50072_17390; nucleoside triphosphate diphosphatase: mazG.
* Nicotinate D-ribonucleotide <=> Nicotinate D-ribonucleoside. Nicotinate D-ribonucleotide + H2O <=> Nicotinate D-ribonucleoside + Orthophosphate (R03346, EC 3.1.3.5). Catalysed by 5'-nucleotidase: R50072_18530.
* NAD+ <=> NADP+. ATP + NAD+ <=> ADP + NADP+ (R00104, EC 2.7.1.23). Catalysed by NAD+ kinase: R50072_15850.
* NAD+ <=> NADP+. NADPH + NAD+ <=> NADP+ + NADH (R00112, EC 1.6.1.1). Catalysed by NAD(P) transhydrogenase: sthA_1 (R50072_06040), sthA_2 (R50072_16450).
* NAD+ <=> Nicotinamide. NAD+ + Histone N6-acetyl-L-lysine + H2O <=> Nicotinamide + Histone-L-lysine + O-Acetyl-ADP-ribose + H+ (R10633, EC 2.3.1.286). Catalysed by NAD-dependent protein deacetylase/lipoamidase: cobB (R50072_22370).
* NAD+ <=> Nicotinamide. NAD+ + Protein N6-acetyl-L-lysine + H2O <=> Nicotinamide + Protein lysine + O-Acetyl-ADP-ribose + H+ (R10634, EC 2.3.1.286). Catalysed by NAD-dependent protein deacetylase/lipoamidase: cobB.
* NAD+ <=> NADP+. NADPH + NAD+ + H+ <=> NADP+ + NADH + H+ (R13176, EC 7.1.1.1). Catalysed by proton-translocating NAD(P)+ transhydrogenase subunit alpha: R50072_35450, R50072_35460; proton-translocating NAD(P)+ transhydrogenase subunit beta: R50072_35470.
* dGDP <=> dGTP. dGTP + Pyruvate <=> dGDP + Phosphoenolpyruvate (R01858, EC 2.7.1.40). Catalysed by pyruvate kinase: pyk_1, pyk_2.
* dGDP <=> dGMP. ATP + dGMP <=> ADP + dGDP (R02090, EC 2.7.4.8). Catalysed by guanylate kinase: gmk.
* dCDP <=> dCMP. ATP + dCMP <=> ADP + dCDP (R01665, EC 2.7.4.25). Catalysed by CMP/dCMP kinase: cmk.
* Links Enzyme N6-(lipoyl)lysine + 4-Methyl-2-oxopentanoate and [Dihydrolipoyllysine-residue (2-methylpropanoyl)transferase] S-(3-methylbutanoyl)dihydrolipoyllysine. 4-Methyl-2-oxopentanoate + Enzyme N6-(lipoyl)lysine <=> [Dihydrolipoyllysine-residue (2-methylpropanoyl)transferase] S-(3-methylbutanoyl)dihydrolipoyllysine + CO2 (R01702, EC 1.2.4.4). Catalysed by 2-oxoisovalerate dehydrogenase E1 component subunit alpha: R50072_07030; 2-oxoisovalerate dehydrogenase E1 component subunit beta: R50072_07020.
* 1,4-beta-D-Mannan <=> D-Mannose. 1,4-beta-D-Mannan + (n-1) H2O <=> n D-Mannose (R01332, EC 3.2.1.78). Catalysed by mannan endo-1,4-beta-mannosidase: R50072_11980.
* 2-(alpha-D-Mannosyl)-3-phosphoglycerate <=> 2-O-(alpha-D-Mannosyl)-D-glycerate. 2-(alpha-D-Mannosyl)-3-phosphoglycerate + H2O <=> 2-O-(alpha-D-Mannosyl)-D-glycerate + Orthophosphate (R05790, EC 3.1.3.70). Catalysed by mannosyl-3-phosphoglycerate phosphatase: R50072_25630.
* L-Alanine <=> Pyruvate. L-Alanine + NAD+ + H2O <=> Pyruvate + Ammonia + NADH + H+ (R00396, EC 1.4.1.1). Catalysed by alanine dehydrogenase: ald (R50072_16700).
* L-Alanine <=> D-Alanine (R00401, EC 5.1.1.1). Catalysed by alanine racemase: alr (R50072_04600).
* 4-Guanidinobutanoate <=> 4-Aminobutanoate. 4-Guanidinobutanoate + H2O <=> 4-Aminobutanoate + Urea (R01990, EC 3.5.3.7). Catalysed by guanidinobutyrase: speB (R50072_26240).
* L-Arginine <=> D-Arginine (R00567, EC 5.1.1.10). Catalysed by amino-acid racemase: R50072_25050.
* L-Arginine <=> 5-Guanidino-2-oxopentanoate. L-Arginine + Pyruvate <=> 5-Guanidino-2-oxopentanoate + L-Alanine (R08197, EC 2.6.1.84). Catalysed by arginine:pyruvate transaminase: aruH (R50072_22780).
* Indole <=> L-Tryptophan. L-Serine + Indole <=> L-Tryptophan + H2O (R00674, EC 4.2.1.20). Catalysed by tryptophan synthase alpha chain: trpA; tryptophan synthase beta chain: trpB.
* Pyridoxal phosphate <=> Pyridoxamine phosphate. Pyridoxamine phosphate + H2O + Oxygen <=> Pyridoxal phosphate + Ammonia + Hydrogen peroxide (R00277, EC 1.4.3.5). Catalysed by pyridoxamine 5'-phosphate oxidase: pdxH.
* D-Gluconic acid <=> D-Glucono-1,5-lactone. D-Glucono-1,5-lactone + H2O <=> D-Gluconic acid (R01519, EC 3.1.1.17). Catalysed by gluconolactonase: R50072_34410.
* 2-Dehydro-3-deoxy-D-gluconate <=> (4S)-4,6-Dihydroxy-2,5-dioxohexanoate. 2-Dehydro-3-deoxy-D-gluconate + NAD+ <=> (4S)-4,6-Dihydroxy-2,5-dioxohexanoate + NADH + H+ (R01542, EC 1.1.1.127). Catalysed by 2-dehydro-3-deoxy-D-gluconate 5-dehydrogenase: kduD (R50072_34090).
* O-Phospho-L-serine <=> L-Cysteine. O-Phospho-L-serine + Hydrogen sulfide <=> L-Cysteine + Orthophosphate (R07274, EC 2.5.1.47). Catalysed by cysteine synthase: cysK.
* Tryptamine <=> Indole-3-acetaldehyde. Tryptamine + H2O + Oxygen <=> Indole-3-acetaldehyde + Ammonia + Hydrogen peroxide (R02173, EC 1.4.3.4). Catalysed by monoamine oxidase: R50072_38210.
